# Arginine and proline metabolism - Halobacterium salinarum R1
KEGG pathway hsl00330
Organism: Halobacterium salinarum R1 (Prokaryotes > Archaea > Methanobacteriota > Halobacterium)
Genes are placed on KEGG's reference pathway by orthology. The organism may not use every step.
Class: Metabolism > Amino acid metabolism

Polyamine biosynthesis, arginine => agmatine => putrescine => spermidine (module M00133, partly present):
(1) L-Arginine => Agmatine. L-Arginine <=> Agmatine + CO2 (R00566, EC 4.1.1.19). Catalysed by arginine decarboxylase: pdaD (OE_3803R).
(2) Agmatine => Putrescine. Agmatine + H2O <=> Putrescine + Urea (R01157, EC 3.5.3.11). Catalysed by agmatinase: speB (OE_3486R).
(3) New starting compound: S-Adenosyl-L-methionine => S-Adenosylmethioninamine. Reaction R00178. No gene is listed for this step.
(4) S-Adenosylmethioninamine + Putrescine => Spermidine. Reaction R01920. No gene is listed for this step.

Further reactions:
* N4-Acetylaminobutanal => 4-Acetamidobutanoate. N4-Acetylaminobutanal + NAD+ + H2O <=> 4-Acetamidobutanoate + NADH + H+ (R05050, EC 1.2.1.3). Catalysed by aldehyde dehydrogenase (NAD+): aldH2 (OE_2133R), aldH1 (OE_4529F).
* L-Proline => (S)-1-Pyrroline-5-carboxylate. L-Proline + Quinone <=> (S)-1-Pyrroline-5-carboxylate + Hydroquinone (R01253, EC 1.5.5.2). Catalysed by proline dehydrogenase: fadM (OE_3955F).
* 4-Aminobutyraldehyde => 4-Aminobutanoate. 4-Aminobutyraldehyde + NADP+ + H2O <=> 4-Aminobutanoate + NADPH + H+ (R01986, EC 1.2.1.3). Catalysed by aldehyde dehydrogenase (NAD+): aldH2, aldH1.
* 4-Aminobutyraldehyde => 4-Aminobutanoate. 4-Aminobutyraldehyde + NAD+ + H2O <=> 4-Aminobutanoate + NADH + H+ (R02549, EC 1.2.1.3). Catalysed by aldehyde dehydrogenase (NAD+): aldH2, aldH1.
* Creatinine <=> Creatine. Creatinine + H2O <=> Creatine (R01884, EC 3.5.2.10). Catalysed by creatinine amidohydrolase: cre1 (OE_1203F), cre2 (OE_3488R).
* L-erythro-4-Hydroxyglutamate => (4R)-4-Hydroxy-2-oxoglutarate. L-erythro-4-Hydroxyglutamate + 2-Oxoglutarate <=> (4R)-4-Hydroxy-2-oxoglutarate + L-Glutamate (R05052, EC 2.6.1.1). Catalysed by aspartate aminotransferase: aspC1 (OE_1755F), aspC2 (OE_1944R).
